Escherichia coli str. K-12 substr. MG1655 (cnapy-org/metabolic-pathway-maps): Folate Metabolism
Organism: Escherichia coli str. K-12 substr. MG1655
6 reactions and 8 genes.

1. Glycolaldehyde dehydrogenase (GCALDD), EC 1.2.1.21
   Glycolaldehyde + H2O + NAD+ → Glycolate + 2 H+ + NADH  (cytosol)
   Genes: aldA

2. Formyltetrahydrofolate deformylase (FTHFD), EC 3.5.1.10
   10-Formyltetrahydrofolate + H2O → Formate + H+ + 5,6,7,8-Tetrahydrofolate  (cytosol)
   Genes: purU

3. Glycine Cleavage System (GLYCL), EC 1.4.4.2, 1.8.1.4, 2.1.2.10
   Glycine + NAD+ + 5,6,7,8-Tetrahydrofolate → CO2 + 5,10-Methylenetetrahydrofolate + NADH + Ammonium  (cytosol)
   Genes: gcvT and lpd and gcvP and gcvH

4. MTHFD (MTHFD_1), EC 1.5.1.5
   5,10-Methylenetetrahydrofolate + NADP+ ⇌ H+ + 5,10-Methenyltetrahydrofolate + NADPH  (cytosol)
   Genes: folD

5. MTHFC (MTHFC_1), EC 1.5.1.15, 3.5.4.9
   H2O + 5,10-Methenyltetrahydrofolate ⇌ 10-Formyltetrahydrofolate  (cytosol)
   Genes: folD

6. 5,10-methylenetetrahydrofolate reductase (NADH) (MTHFR2_1), EC 1.5.1.20
   H+ + 5,10-Methylenetetrahydrofolate + NADH → 5-Methyltetrahydrofolate + NAD+  (cytosol)
   Genes: metF